One subsystem of 1280954.3 (emmamglass/ProbioticsAndWomensHealth), a genome-scale metabolic model of Hyphomonas polymorpha PS728: 64 reactions and 50 genes.
The model file names no subsystems; reactions are grouped by the subsystem or pathway that their identifiers have in BiGG, VMH, KEGG or MetaCyc, so a group may be only a fragment of its pathway.
Gene identifiers with a prefix, such as porl:BG023_112183, appear to be sequence matches in KEGG and can belong to other species.

reaction | equation | compartment | EC | gene rule | PMID
Cytidylate Kinase | ATP + CMP + H+ ⇌ CDP + ADP | cytosol | 2.7.4.14, 2.7.4.25 | porl:BG023_112183 or hne:HNE_0193 | -
2'-Deoxycytidine diphosphate:oxidized-thioredoxin 2'-oxidoreductase | CDP + trdrd ⇌ H2O + dCDP + trdox | cytosol | 1.17.4.1 | hne:HNE_0869 or hne:HNE_0373 or hne:HNE_2255 | -
dCTP:cytidine 5'-phosphotransferase | dCTP + Cytidine ⇌ CMP + dCDP + H+ | cytosol | 2.7.1.48 | hne:HNE_3440 | -
dCTP:uridine 5'-phosphotransferase | Uridine + dCTP ⇌ H+ + UMP + dCDP | cytosol | 2.7.1.48 | hne:HNE_3440 | -
ITP:uridine 5'-phosphotransferase | ITP + Uridine ⇌ IDP + UMP + H+ | cytosol | 2.7.1.48 | hne:HNE_3440 | -
ITP:cytidine 5'-phosphotransferase | ITP + Cytidine ⇌ CMP + H+ + IDP | cytosol | 2.7.1.48 | hne:HNE_3440 | -
dUTP:uridine 5'-phosphotransferase | dUTP + Uridine ⇌ dUDP + H+ + UMP | cytosol | 2.7.1.48 | hne:HNE_3440 | -
dGTP:uridine 5'-phosphotransferase | dGTP + Uridine ⇌ dGDP + H+ + UMP | cytosol | 2.7.1.48 | hne:HNE_3440 | -
GTP:uridine 5'-phosphotransferase | GTP + Uridine ⇌ GDP + H+ + UMP | cytosol | 2.7.1.48 | hne:HNE_3440 | -
UTP:uridine 5'-phosphotransferase | UTP + Uridine ⇌ UDP + H+ + UMP | cytosol | 2.7.1.48 | hne:HNE_3440 | -
dTTP:uridine 5'-phosphotransferase | Uridine + TTP ⇌ H+ + UMP + dTDP | cytosol | 2.7.1.48 | hne:HNE_3440 | -
ATP:uridine 5'-phosphotransferase | ATP + Uridine ⇌ ADP + H+ + UMP | cytosol | 2.7.1.48 | hne:HNE_3440 | -
dATP:uridine 5'-phosphotransferase | dATP + Uridine ⇌ H+ + UMP + dADP | cytosol | 2.7.1.48 | hne:HNE_3440 | -
Ump Kinase | ATP + H+ + UMP ⇌ ADP + UDP | cytosol | 2.7.4.14, 2.7.4.22, 2.7.4.4 | hne:HNE_1770 or porl:BG023_112183 or hne:HNE_0193 | -
Rxnqt-4150 | H2O + UMP → Phosphate + Uridine | cytosol | 3.1.3.5 | hne:HNE_1929 | -
Cytidine Deaminase | H2O + H+ + Cytidine ⇌ NH3 + Uridine | cytosol | 3.5.4.5 | dau:Daud_2046 or hne:HNE_1295 | -
dATP:cytidine 5'-phosphotransferase | dATP + Cytidine ⇌ dADP + CMP + H+ | cytosol | 2.7.1.48 | hne:HNE_3440 | -
dTTP:cytidine 5'-phosphotransferase | TTP + Cytidine ⇌ dTDP + CMP + H+ | cytosol | 2.7.1.48 | hne:HNE_3440 | -
Thymidylate Kinase | dTMP + ATP + H+ ⇌ ADP + dTDP | cytosol | 2.7.4.12, 2.7.4.13, 2.7.4.9 | led:BBK82_12700 or ace:Acel_1971 or now:GBF35_50540 or hne:HNE_1813 | -
Dtdp Phosphotransferase | ATP + dTDP ⇌ ADP + TTP | cytosol | 2.7.4.6 | hne:HNE_2269 | -
dGTP:cytidine 5'-phosphotransferase | dGTP + Cytidine ⇌ CMP + H+ + dGDP | cytosol | 2.7.1.48 | hne:HNE_3440 | -
dUTP:cytidine 5'-phosphotransferase | dUTP + Cytidine ⇌ CMP + H+ + dUDP | cytosol | 2.7.1.48 | hne:HNE_3440 | -
2'-Deoxyuridine 5'-diphosphate:oxidized-thioredoxin | trdrd + UDP ⇌ trdox + H2O + dUDP | cytosol | 1.17.4.1 | hne:HNE_0869 or hne:HNE_0373 or hne:HNE_2255 | -
ATP:dUMP phosphotransferase | dUMP + ATP + H+ ⇌ ADP + dUDP | cytosol | 2.7.4.4, 2.7.4.9 | led:BBK82_12700 or ace:Acel_1971 or now:GBF35_50540 or hne:HNE_1813 | -
Dudp Phosphotransferase | ATP + dUDP ⇌ ADP + dUTP | cytosol | 2.7.4.6 | hne:HNE_2269 | -
Dctp Deaminase | H2O + H+ + dCTP ⇌ NH3 + dUTP | cytosol | 3.5.4.13 | hne:HNE_2673 | -
Dutp Pyrophosphatase | H2O + dUTP → PPi + 2 H+ + dUMP | cytosol | 3.6.1.19, 3.6.1.23 | gct:GC56T3_0826 or hne:HNE_3267 or hne:HNE_3310 | -
5,10-Methylenetetrahydrofolate:dUMP C-methyltransferase | 5-10-Methylenetetrahydrofolate + dUMP → dTMP + Dihydrofolate | cytosol | 2.1.1.45 | hne:HNE_0459 | -
5'-nucleotidase (dTMP) | H2O + dTMP → Thymidine + Phosphate | cytosol | 3.1.3.35, 3.1.3.5 | hne:HNE_1929 | -
ATP:thymidine 5'-phosphotransferase | Thymidine + ATP ⇌ dTMP + ADP + H+ | cytosol | 2.7.1.21 | hne:HNE_3149 | -
5'-Nucleotidase (Dump) | H2O + dUMP → Phosphate + Deoxyuridine | cytosol | 3.1.3.5 | hne:HNE_1929 | -
Deoxycytidine aminohydrolase | Deoxycytidine + H2O + H+ ⇌ Deoxyuridine + NH3 | cytosol | 3.5.4.14, 3.5.4.5 | dau:Daud_2046 or hne:HNE_1295 | -
ATP:deoxyuridine 5'-phosphotransferase | ATP + Deoxyuridine ⇌ ADP + H+ + dUMP | cytosol | 2.7.1.21 | hne:HNE_3149 | -
Thioredoxin Reductase (Nadph) | NADPH + H+ + trdox ⇌ NADP + trdrd | cytosol | 1.6.4.5, 1.8.1.9 | myv:G155_14230 or ipo:Ilyop_2474 or hne:HNE_0548 or elm:ELI_0642 or god:GKZ92_03440 or git:C6V83_10585 or msao:MYCSP_12190 or amq:AMETH_3649 or tsm:ASU32_13775 | -
Cytidylate Kinase | dCMP + ATP + H+ ⇌ ADP + dCDP | cytosol | 2.7.4.14, 2.7.4.25 | porl:BG023_112183 or hne:HNE_0193 | -
Dcdp Phosphotransferase | ATP + dCDP ⇌ ADP + dCTP | cytosol | 2.7.4.6 | hne:HNE_2269 | -
ATP:CDP phosphotransferase | ATP + CDP ⇌ ADP + CTP | cytosol | 2.7.4.6 | hne:HNE_2269 | -
Ctp Diphosphohydrolase (Diphosphate-Forming) | CTP + H2O → PPi + CMP + 2 H+ | cytosol | 3.6.1.-, 3.6.1.65, 3.6.1.8 | hne:HNE_2004 | -
CTP aminohydrolase | H2O + CTP + H+ ⇌ NH3 + UTP | cytosol | 3.5.4.13 | hne:HNE_2673 | -
UTP:cytidine 5'-phosphotransferase | UTP + Cytidine ⇌ UDP + CMP + H+ | cytosol | 2.7.1.48 | hne:HNE_3440 | -
CTP synthase | H2O + ATP + L-Glutamine + UTP → ADP + Phosphate + L-Glutamate + CTP + 2 H+ | cytosol | 6.3.4.2 | hhm:BN341_18130 or hne:HNE_1794 | -
Utp:Ammonia Ligase (Adp-Forming) | ATP + NH3 + UTP → ADP + Phosphate + CTP + 2 H+ | cytosol | 6.3.4.2 | hhm:BN341_18130 or hne:HNE_1794 | -
Uridine triphosphate pyrophosphohydrolase | H2O + UTP → PPi + 2 H+ + UMP | cytosol | 3.6.1.19, 3.6.1.8 | hne:HNE_2004 | -
ATP:UDP phosphotransferase | ATP + UDP ⇌ ADP + UTP | cytosol | 2.7.4.6 | hne:HNE_2269 | -
CARBPSYN-RXN | H2O + 2 ATP + L-Glutamine + H2CO3 → Carbamoylphosphate + 2 ADP + Phosphate + L-Glutamate + 2 H+ | cytosol | 6.3.5.5 | hne:HNE_2892 or haxi:HAALTHF_04080n or hne:HNE_0644 | -
ASPCARBTRANS-RXN | L-Aspartate + Carbamoylphosphate → Phosphate + H+ + N-Carbamoyl-L-aspartate | cytosol | 2.1.3.2 | hne:HNE_2302 | -
Dihydroorotase | N-Carbamoyl-L-aspartate + H+ ⇌ S-Dihydroorotate + H2O | cytosol | 3.5.2.3 | hne:HNE_0862 or cfus:CYFUS_004505 or hne:HNE_2303 | -
(S)-dihydroorotate:quinone oxidoreductase | Chinone + S-Dihydroorotate ⇌ Orotate + Quinol | cytosol | 1.3.5.2 | hne:HNE_3488 | -
OPRT | Orotidylic acid + PPi + H+ ⇌ PRPP + Orotate | cytosol | 2.4.2.10 | hne:HNE_0874 | -
(S)-Dihydroorotate:Nad+ Oxidoreductase | NAD + S-Dihydroorotate ⇌ NADH + H+ + Orotate | cytosol | 1.3.1.14, 1.3.3.2 | fpr:FP2_15410 or afo:Afer_1698 | -
Udpglucose Pyrophosphohydrolase | H2O + UDP-glucose → 2 H+ + Glucose-1-phosphate + UMP | cytosol | 3.6.1.45, 3.6.1.8, 3.6.1.9 | hne:HNE_2004 | -
3-Hydroxypropionate:Nadp+ Oxidoreductase | Hydracrylic acid + NADP ⇌ 3-Oxopropanoate + NADPH + H+ | cytosol | 1.1.1.-, 1.1.1.298 | hne:HNE_0523 | -
Ureidoacrylate Amidohydrolase | (2Z)-3-(carbamoylamino)prop-2-enoate + H2O → (2Z)-3-aminoprop-2-enoate + H+ + Carbamate | cytosol | 3.5.1.110 | hne:HNE_1257 | -
(Z)-3-ureidoacrylate-peracid amidohydrolase | (2Z)-3-(carbamoylamino)prop-2-eneperoxoic acid + H2O ⇌ (2Z)-3-aminoprop-2-eneperoxoic acid + H+ + Carbamate | cytosol | 3.5.1.-, 3.5.1.110 | hne:HNE_1257 | -
5'-Nucleotidase (Dcmp) | H2O + dCMP → Phosphate + Deoxycytidine | cytosol | 3.1.3.-, 3.1.3.5 | hne:HNE_1929 | -
Cytidine-5'-Monophosphate Phosphohydrolase | H2O + CMP → Phosphate + Cytidine | cytosol | 3.1.3.5, 3.1.3.91 | hne:HNE_1929 | -
ATP:cytidine 5'-phosphotransferase | ATP + Cytidine ⇌ ADP + CMP + H+ | cytosol | 2.7.1.-, 2.7.1.213, 2.7.1.48 | hne:HNE_3440 | -
GTP:cytidine 5'-phosphotransferase | GTP + Cytidine ⇌ GDP + CMP + H+ | cytosol | 2.7.1.-, 2.7.1.48 | hne:HNE_3440 | -
P1,P4-Bis(5'-Uridyl)-Tetraphosphate Uridylohydrolase | UppppU + H2O → UTP + H+ + UMP | cytosol | 3.6.1.17 | aeh:Mlg_2766 | -
Dihydropyrimidinase | Hydrouracil + H2O ⇌ 3-Ureidopropanoate + H+ | cytosol | 3.5.2.2 | cbol:CGC65_20565 | -
5,6-Dihydrothymine amidohydrolase | Dihydrothymine + H2O ⇌ 3-Ureidoisobutyrate + H+ | cytosol | 3.5.2.2 | cbol:CGC65_20565 | -
ODCase | H+ + Orotidylic acid → CO2 + UMP | cytosol | 4.1.1.23 | hne:HNE_0128 | -
Atp:2'-Deoxy-5-Hydroxymethylcytidine-5'-Diphosphate Phosphotransferase | 2'-Deoxy-5-hydroxymethylcytidine-5'-diphosphate + ATP ⇌ 2'-Deoxy-5-hydroxymethylcytidine-5'-triphosphate + ADP | cytosol | 2.7.4.6 | hne:HNE_2269 | -
Uracil,Fmnh2:Oxygen Oxidoreductase (Uracil Hydroxylating, Ring-Opening) | Uracil + O2 + FMNH2 → (2Z)-3-(carbamoylamino)prop-2-eneperoxoic acid + FMN | cytosol | 1.14.99.46 | hne:HNE_1252 | -

Subsystem: Pyrimidine metabolism